Generated by homology with MetaCyc database (JunGeng/Microbiota-D3): dTDP-4-O-demethyl-beta-L-noviose biosynthesis
Organism: Acidaminococcus fermentans DSM 20731
3 reactions and 3 genes.

1. glucose-1-phosphate thymidylyltransferase;dTDP-glucose pyrophosphorylase, EC 2.7.7.24
   alpha-D-glucopyranose 1-phosphate + H+ + dTTP -> dTDP-alpha-D-glucose + diphosphate  (system)
   Genes: rfbA [WP_012937965.1]

2. dTDP-glucose 4,6-dehydratase;dTDP-D-glucose 4,6-dehydratase;dTDP-glucose-4,6-dehydratase, EC 4.2.1.46
   dTDP-alpha-D-glucose -> dTDP-4-dehydro-6-deoxy-alpha-D-glucopyranose + H2O  (system)
   Genes: rfbB [WP_012937967.1]

3. dTDP-4-dehydro-6-deoxy-alpha-D-glucose 3,5-epimerase;dTDP-4-dehydrorhamnose 3,5-epimerase;dTDP-4-keto-6-deoxyglucose 3,5-epimerase;dTDP-4-dehydro-6-deoxy-glucose-3,5-epimerase;dTDP-alpha-L-rhamnose synthase, EC 5.1.3.13
   dTDP-4-dehydro-6-deoxy-alpha-D-glucopyranose -> dTDP-4-dehydro-beta-L-rhamnose  (system)
   Genes: rfbC [WP_012937969.1]